Pseudomonas_SEED_model (gregmedlock/psy_recon): Reactions with no subsystem (part 1 of 3)
Organism: an organism or community that the file does not name
412 reactions and 307 genes.

- H2O + N-Acyl-L-aspartate <-> L-Aspartate + Carboxylic acid in the cytosol_0. N-Acyl-L-aspartate amidohydrolase (EC 3.5.1.15), encoded by PSPTO_3295.
- H2O + gly-asp-L <-> Glycine + L-Aspartate in the cytosol_0. aminopeptidase (EC 3.4.13.18), encoded by (PSPTO_1533 or PSPTO_2362 or PSPTO_0280) or PSPTO_1271 or PSPTO_3788.
- H2O + Gly-Phe <-> Glycine + L-Phenylalanine in the cytosol_0. Gly-Phe aminopeptidase (EC 3.4.11.2), encoded by (PSPTO_0280 or PSPTO_2362 or PSPTO_1533) or PSPTO_1271 or PSPTO_3788.
- H2O + L-alanylglycine <-> Glycine + L-Alanine in the cytosol_0. aminopeptidase (EC 3.4.13.18), encoded by (PSPTO_0280 or PSPTO_2362 or PSPTO_1533) or PSPTO_1271 or PSPTO_3788.
- H2O + Gly-Tyr <-> Glycine + L-Tyrosine in the cytosol_0. Gly-Try aminopeptidase (EC 3.4.11.2), encoded by (PSPTO_0280 or PSPTO_1533 or PSPTO_2362) or PSPTO_1271 or PSPTO_3788.
- H2O + Gly-Gln <-> Glycine + L-Glutamine in the cytosol_0. aminopeptidase (EC 3.4.13.18), encoded by (PSPTO_0280 or PSPTO_2362 or PSPTO_1533) or PSPTO_1271 or PSPTO_3788.
- H2O + Gly-Cys <-> Glycine + L-Cysteine in the cytosol_0. Gly-Cys aminopeptidase (EC 3.4.11.2), encoded by (PSPTO_2362 or PSPTO_1533 or PSPTO_0280) or PSPTO_1271 or PSPTO_3788.
- H2O + gly-glu-L <-> L-Glutamate + Glycine in the cytosol_0. methionyl aminopeptidase, encoded by (PSPTO_0280 or PSPTO_1533 or PSPTO_2362) or PSPTO_1271 or PSPTO_3788.
- ATP + L-Glutamate + 10-Formyltetrahydrofolate -> ADP + Phosphate + H+ + 10-Formyl-THF-L-glutamate in the cytosol_0. 10-Formyltetrahydrofolate:L-glutamate ligase (ADP-forming) (EC 6.3.2.12, 6.3.2.17), encoded by PSPTO_3814 and PSPTO_3814.
- H2O + ala-L-glu-L <-> L-Glutamate + L-Alanine in the cytosol_0. methionyl aminopeptidase, encoded by (PSPTO_1533 or PSPTO_2362 or PSPTO_0280) or PSPTO_1271 or PSPTO_3788.
- 2-Oxoglutarate + 4-Hydroxy-L-glutamate <-> L-Glutamate + 4-Hydroxy-2-oxoglutarate in the cytosol_0. 4-Hydroxy-L-glutamate:2-oxoglutarate aminotransferase (EC 2.6.1.23), encoded by PSPTO_2925 or PSPTO_5504.
- L-Glutamate + H+ + L-3-Cyanoalanine -> H2O + CO2 + gamma-Glutamyl-3-aminopropiononitrile in the cytosol_0. gamma glutamyltranspeptidase family protein (EC 2.3.2.2), encoded by PSPTO_0787.
- ATP + L-Glutamate + H+ <-> ADP + L-Glutamyl 1-phosphate in the cytosol_0. ATP:L-glutamate 1-phosphotransferase (EC 2.7.2.13), encoded by PSPTO_0387.
- 0.00309647 K+ + 0.211073 L-Threonine + 0.00309647 2-Demethylmenaquinone 8 + 0.00309647 Siroheme + 0.200831 L-Aspartate + 0.0841036 CTP + 0.179456 L-Serine + 0.00309647 Fe2+ + 0.375389 L-Leucine + 0.0908319 UTP + 0.0250106 core oligosaccharide lipid A + 0.00309647 5-Methyltetrahydrofolate + 0.00309647 Cl- + 0.00309647 Pyridoxal phosphate + 0.00309647 Zn2+ + 0.241799 L-Isoleucine + 0.010648 Anteisoheptadecanoylcardiolipin (B. subtilis) + 0.00309647 Ca2+ + 0.285438 L-Lysine + 35.5403 H2O + 40.1102 ATP + 0.010648 Dianteisoheptadecanoylphosphatidylglycerol + 0.00309647 10-Formyltetrahydrofolate + 0.00309647 TPP + 0.010648 Diisoheptadecanoylphosphatidylglycerol + 0.0792636 L-Histidine + 0.00309647 Sulfate + 0.00309647 GSH + 0.00309647 NADP + 0.010648 Stearoylcardiolipin (B. subtilis) + 0.127801 L-Methionine + 0.427934 L-Alanine + 0.0250106 Bactoprenyl diphosphate + 0.0472019 L-Tryptophan + 0.00309647 Putrescine + 0.00309647 fe3 + 0.352233 L-Valine + 0.00309647 Tetrahydrofolate + 0.154519 L-Phenylalanine + 0.00309647 Calomide + 0.219088 L-Glutamine + 0.00309647 FAD + 0.0160207 dGTP + 0.120677 L-Tyrosine + 0.010648 Isoheptadecanoylcardiolipin (B. subtilis) + 0.00309647 NAD + 0.00309647 Mg + 0.00309647 Spermidine + 0.010648 phosphatidylethanolamine dioctadecanoyl + 0.00309647 Menaquinone 8 + 0.00309647 S-Adenosyl-L-methionine + 0.00309647 CoA + 0.50987 Glycine + 0.00309647 ACP + DNA replication + 0.0160207 dATP + 0.010648 Phosphatidylglycerol dioctadecanoyl + 0.00309647 Cu2+ + 0.246697 L-Arginine + Protein biosynthesis + 0.0160207 dCTP + 0.010648 Dianteisoheptadecanoylphosphatidylethanolamine + 0.219088 L-Glutamate + 0.00309647 Riboflavin + 0.010648 Diisoheptadecanoylphosphatidylethanolamine + 0.00309647 Ubiquinone-8 + 0.00309647 Mn2+ + 0.200831 L-Asparagine + 0.00309647 Heme + 0.135407 GTP + 0.0160207 TTP + RNA transcription + 0.184355 L-Proline + 0.00309647 Co2+ + 0.0250106 Peptidoglycan polymer (n subunits) + 0.0761465 L-Cysteine -> 40 ADP + 0.0250106 Peptidoglycan polymer (n-1 subunits) + 40 H+ + Biomass + 0.484601 PPi + 0.00309647 apo-ACP + 0.00309647 Cobinamide + 0.00309647 Dimethylbenzimidazole + 39.9969 Phosphate in the cytosol_0. GramNegativeBiomass auto biomass, no gene assigned.
- Prenol-45n teichoic acid-glucose substituted + Peptidoglycan polymer (n-1 subunits) <-> H+ + Undecaprenylphosphate + glycerol teichoic acid (n=45), linked, glucose substituted in the cytosol_0. Teichoic acid (glucose substituted) export (EC 3.6.3.40), encoded by unknown gene and PSPTO_0705.
- Prenol-45n teichoic acid + Peptidoglycan polymer (n-1 subunits) <-> H+ + Undecaprenylphosphate + glycerol teichoic acid (n=45), linked, unsubstituted in the cytosol_0. Teichoic acid (unsubstituted) export (EC 3.6.3.40), encoded by PSPTO_0705 and unknown gene.
- Prenol-45n teichoic acid-alanine substituted + Peptidoglycan polymer (n-1 subunits) <-> H+ + Undecaprenylphosphate + glycerol teichoic acid (n=45), linked, D-ala substituted in the cytosol_0. Teichoic acid (D-alanine substituted) export (EC 3.6.3.40), encoded by PSPTO_0705 and unknown gene.
- Undecaprenyl-diphospho-N-acetylmuramoyl--N-acetylglucosamine-L-ala-D-glu-meso-2-6-diaminopimeloyl-D-ala-D-ala + Peptidoglycan polymer (n-1 subunits) <-> Bactoprenyl diphosphate + Peptidoglycan polymer (n subunits) in the cytosol_0. Peptidoglycan subunit synthesis, encoded by PSPTO_0977 or PSPTO_5133.
- H2O + ala-L-Thr-L <-> L-Alanine + L-Threonine in the cytosol_0. methionyl aminopeptidase, encoded by (PSPTO_2362 or PSPTO_1533 or PSPTO_0280) or PSPTO_1271 or PSPTO_3788.
- H2O + Ala-Gln <-> L-Alanine + L-Glutamine in the cytosol_0. aminopeptidase (EC 3.4.13.18), encoded by (PSPTO_0280 or PSPTO_1533 or PSPTO_2362) or PSPTO_1271 or PSPTO_3788.
- H2O + ala-L-asp-L <-> L-Alanine + L-Aspartate in the cytosol_0. aminopeptidase (EC 3.4.13.18), encoded by (PSPTO_0280 or PSPTO_2362 or PSPTO_1533) or PSPTO_1271 or PSPTO_3788.
- H2O + Ala-His <-> L-Alanine + L-Histidine in the cytosol_0. aminopeptidase (EC 3.4.13.18), encoded by (PSPTO_0280 or PSPTO_1533 or PSPTO_2362) or PSPTO_1271 or PSPTO_3788.
- H2O + H+ + met-L-ala-L <-> L-Alanine + L-Methionine in the cytosol_0. methionyl aminopeptidase, encoded by (PSPTO_0280 or PSPTO_1533 or PSPTO_2362) or PSPTO_1271 or PSPTO_3788.
- H2O + Gly-Met <-> Glycine + L-Methionine in the cytosol_0. aminopeptidase (EC 3.4.13.18), encoded by (PSPTO_2362 or PSPTO_1533 or PSPTO_0280) or PSPTO_1271 or PSPTO_3788.
- H2O + Gly-Leu <-> Glycine + L-Leucine in the cytosol_0. Gly-Leu aminopeptidase (EC 3.4.11.2), encoded by (PSPTO_1533 or PSPTO_2362 or PSPTO_0280) or PSPTO_1271 or PSPTO_3788.
- H2O + Glycodeoxycholate <-> Glycine + Deoxycholate in the cytosol_0. Glycodeoxycholate amidohydrolase (EC 3.5.1.24), encoded by PSPTO_0338 or PSPTO_4945 or PSPTO_5528.
- H2O + gly-asn-L <-> Glycine + L-Asparagine in the cytosol_0. methionyl aminopeptidase, encoded by (PSPTO_0280 or PSPTO_2362 or PSPTO_1533) or PSPTO_1271 or PSPTO_3788.
- H2O + Taurodeoxycholate <-> Taurine + Deoxycholate in the cytosol_0. Taurodeoxycholate amidohydrolase (EC 3.5.1.24), encoded by PSPTO_0338 or PSPTO_5528 or PSPTO_4945.
- O2 + Taurine + FMNH2 -> H2O + FMN + H+ + Sulfite + Aminoacetaldehyde in the cytosol_0. FMN-dependent monooxygenase (taurine) (EC 1.14.14.5), encoded by PSPTO_3466 or PSPTO_1795.
- H2O + NAD + Aminoacetaldehyde -> NADH + Glycine + 2 H+ in the cytosol_0. aldehyde dehydrogenase (aminoacetaldehyde, NAD), encoded by PSPTO_0092 or PSPTO_3064 or PSPTO_2673 or PSPTO_1881 or PSPTO_0728 or PSPTO_0418.
- H2O + H+ + N(alpha)-Benzyloxycarbonyl-L-leucine <-> CO2 + L-Leucine + Phenylcarbinol in the cytosol_0. N(alpha)-Benzyloxycarbonyl-L-leucine urethanehydrolase (EC 3.5.1.64), encoded by PSPTO_5278.
- H2O + 2 NAD + L-Histidinol <-> 2 NADH + 3 H+ + L-Histidine in the cytosol_0. L-Histidinol:NAD+ oxidoreductase (EC 1.1.1.23), encoded by PSPTO_4438.
- L-Glutamine + D-Glutamyl-peptide <-> NH3 + 5-L-Glutamyl-D-glutamyl-peptide in the cytosol_0. L-Glutamine:D-glutamyl-peptide 5-glutamyltransferase (EC 2.3.2.1), encoded by PSPTO_2250.
- ATP + L-Tyrosine + L-Cysteine + 1-deoxy-D-xylulose5-phosphate -> H2O + CO2 + PPi + AMP + L-Alanine + 2 H+ + 4-Methyl-5--2-phosphoethyl-thiazole + 4-Hydroxy-benzylalcohol in the cytosol_0. thiazole phosphate synthesis, encoded by unknown gene and PSPTO_0433 and unknown genes and (PSPTO_3438 or PSPTO_0272).
- O2 + L-Phenylalanine + Tetrahydrobiopterin -> L-Tyrosine + 4a-Hydroxytetrahydrobiopterin in the cytosol_0. L phenylalanine tetrahydrobiopterin oxygen oxidoreductase4 hydroxylating (EC 1.14.16.1), encoded by PSPTO_1822.
- 4a-Hydroxytetrahydrobiopterin <-> H2O + Dihydrobiopterin in the cytosol_0. 4a-hydroxytetrahydrobiopterin hydro-lyase (EC 4.2.1.96), encoded by PSPTO_1821.
- H2O + Steryl ester <-> Carboxylic acid + H+ + Sterol in the cytosol_0. Steryl-ester acylhydrolase (EC 3.1.1.13), encoded by PSPTO_2470 or PSPTO_1345 or PSPTO_1052.
- H2O + Amide <-> NH3 + Carboxylic acid in the cytosol_0. rxn07056 (EC 3.5.1.1, 3.5.1.12, 3.5.1.19), encoded by (PSPTO_0323 or PSPTO_0256) or PSPTO_0517 or PSPTO_5394.
- 2 H2O + 2 H+ + Methylenediurea <-> CO2 + 2 NH3 + N-(Hydroxymethyl)urea in the cytosol_0. Methylenediurea aminohydrolase (EC 3.5.3.21), encoded by PSPTO_3668.
- H2O + N-(Aminomethyl)urea <-> NH3 + N-(Hydroxymethyl)urea in the cytosol_0. N-(Aminomethyl)urea aminohydrolase (EC 3.5.3.21), encoded by PSPTO_3668.
- ATP + CoA + fa6 -> PPi + AMP + fa6coa in the cytosol_0. FACOAL160(ISO) (EC 6.2.1.3), encoded by PSPTO_4685 or PSPTO_2991 or PSPTO_4097 or PSPTO_4098.
- Glycerol-3-phosphate + fa6coa -> CoA + 1-isohexadecanoyl-sn-glycerol 3-phosphate in the cytosol_0. isohexadecanoyl-glycerol-3-phosphate O-acyltransferase (EC 2.3.1.15), encoded by PSPTO_1520.
- CoA + 2 H+ + 14-methyl-pentadecanoyl-ACP <-> fa6coa + ACP in the cytosol_0. 14-methyl-pentadecanoyl-ACP:[acyl-carrier-protein] transferase (EC 2.3.1.0), encoded by PSPTO_5081 or PSPTO_3833.
- CoA + Myristoyl-ACP <-> Myristoyl-CoA + ACP in the cytosol_0. Acyl carrier protein acetyltransferase, encoded by PSPTO_3833 or PSPTO_5081.
- Glycerol-3-phosphate + Myristoyl-CoA -> CoA + 1-tetradecanoyl-sn-glycerol 3-phosphate in the cytosol_0. myristoyl-glycerol-3-phosphate O-acyltransferase (EC 2.3.1.15), encoded by PSPTO_1520.
- H2O + 1-tetradecanoyl-sn-glycerol 3-phosphate <-> H+ + Glycerol-3-phosphate + Myristic acid in the cytosol_0. Lysophospholipase L1 (2-acylglycerophosphotidate, n-C14:0) (periplasm) (EC 3.1.1.5), encoded by PSPTO_5299.
- Glycerol-3-phosphate + CDP-1,2-diisopentadecanoylglycerol <-> CMP + Diisopentadecanoylphosphatidylglycerophosphate in the cytosol_0. isopentadecanoyl-CDPdiacylglycerol:sn-glycerol-3-phosphate 3-phosphatidyltransferase (EC 2.7.8.5), encoded by PSPTO_5536 or PSPTO_3022.
- Glycerol-3-phosphate + fa4coa -> CoA + 1-anteisopentadecanoyl-sn-glycerol 3-phosphate in the cytosol_0. anteisopentadecanoyl-glycerol-3-phosphate O-acyltransferase (EC 2.3.1.15), encoded by PSPTO_1520.
- Glycerol-3-phosphate + fa11coa -> CoA + 1-isoheptadecanoyl-sn-glycerol 3-phosphate in the cytosol_0. isoheptadecanoyl-glycerol-3-phosphate O-acyltransferase (EC 2.3.1.15), encoded by PSPTO_1520.
- fa11coa + 1-isoheptadecanoyl-sn-glycerol 3-phosphate -> H+ + 1,2-diisoheptadecanoyl-sn-glycerol 3-phosphate + CoA in the cytosol_0. isoheptadecanoyl-1-acylglycerol-3-phosphate O-acyltransferase (EC 2.3.1.51), encoded by unknown gene.
- ATP + 1,2-Diisoheptadecanoyl-sn-glycerol <-> ADP + 1,2-diisoheptadecanoyl-sn-glycerol 3-phosphate in the cytosol_0. isoheptadecanoyl-Diacylglycerol kinase (EC 2.7.1.107), encoded by PSPTO_4026.
- CTP + 1,2-diisoheptadecanoyl-sn-glycerol 3-phosphate <-> PPi + H+ + CDP-1,2-diisoheptadecanoylglycerol in the cytosol_0. isoheptadecanoyl-phosphatidate cytidylyltransferase (EC 2.7.7.41), encoded by PSPTO_1539 or PSPTO_5541.
- L-Serine + CDP-1,2-diisoheptadecanoylglycerol -> CMP + 2 H+ + Diisoheptadecanoylphosphatidylserine in the cytosol_0. isoheptadecanoyl-CDPdiacylglycerol-serine O-phosphatidyltransferase (EC 2.7.8.8), encoded by PSPTO_3463 or PSPTO_0984.
- 2 H+ + Diisoheptadecanoylphosphatidylserine <-> CO2 + Diisoheptadecanoylphosphatidylethanolamine in the cytosol_0. isoheptadecanoyl-phosphatidylserine decarboxylase (EC 4.1.1.65), encoded by PSPTO_4955.
- Glycerol-3-phosphate + CDP-1,2-diisoheptadecanoylglycerol <-> CMP + Diisoheptadecanoylphosphatidylglycerophosphate in the cytosol_0. isoheptadecanoyl-CDPdiacylglycerol:sn-glycerol-3-phosphate 3-phosphatidyltransferase (EC 2.7.8.5), encoded by PSPTO_5536 or PSPTO_3022.
- Diisoheptadecanoylphosphatidylglycerophosphate + H2O -> Diisoheptadecanoylphosphatidylglycerol + Phosphate + H+ in the cytosol_0. isoheptadecanoyl-Phosphatidylglycerophosphate phosphohydrolase (EC 3.1.3.27), encoded by unknown gene.
- 2 Diisoheptadecanoylphosphatidylglycerol <-> Glycerol + Isoheptadecanoylcardiolipin (B. subtilis) in the cytosol_0. isoheptadecanoyl-cardiolipin synthase, encoded by PSPTO_4349 or PSPTO_0095.
- 2 Phosphatidylglycerol dioctadecanoyl <-> Glycerol + Stearoylcardiolipin (B. subtilis) in the cytosol_0. stearoyl-cardiolipin synthase, encoded by PSPTO_4349 or PSPTO_0095.
- H2O + Glycerophosphoglycerol <-> H+ + Glycerol-3-phosphate + Glycerol in the cytosol_0. Glycerophosphodiester phosphodiesterase (Glycerophosphoglycerol) (EC 3.1.4.46), encoded by (PSPTO_0660 or PSPTO_2107) or PSPTO_3461.
- H2O + 2-dodecanoyl-sn-glycerol 3-phosphate <-> 2 H+ + Glycerol-3-phosphate + ddca in the cytosol_0. Lysophospholipase L2 (2-acylglycerophosphotidate, n-C12:0) (EC 3.1.1.5), encoded by PSPTO_5299.
- H2O + 1-dodecanoyl-sn-glycerol 3-phosphate <-> H+ + Glycerol-3-phosphate + ddca in the cytosol_0. Lysophospholipase L1 (2-acylglycerophosphotidate, n-C12:0) (periplasm) (EC 3.1.1.5), encoded by PSPTO_5299.
- H2O + 2-octadec-11-enoyl-sn-glycerol 3-phosphate <-> 2 H+ + Glycerol-3-phosphate + octadecenoate in the cytosol_0. Lysophospholipase L2 (2-acylglycerophosphotidate, n-C18:1) (EC 3.1.1.5), encoded by PSPTO_5299.
- H2O + 1-octadec-11-enoyl-sn-glycerol 3-phosphate <-> 2 H+ + Glycerol-3-phosphate + octadecenoate in the cytosol_0. Lysophospholipase L1 (2-acylglycerophosphotidate, n-C18:1) (periplasm) (EC 3.1.1.5), encoded by PSPTO_5299.
- Glycerol-3-phosphate + CDP-1,2-dianteisopentadecanoylglycerol <-> CMP + Dianteisopentadecanoylphosphatidylglycerophosphate in the cytosol_0. anteisopentadecanoyl-CDPdiacylglycerol:sn-glycerol-3-phosphate 3-phosphatidyltransferase (EC 2.7.8.5), encoded by PSPTO_5536 or PSPTO_3022.
- H2O + 1-hexadecanoyl-sn-glycerol 3-phosphate <-> 2 H+ + Glycerol-3-phosphate + Palmitate in the cytosol_0. Lysophospholipase L1 (2-acylglycerophosphotidate, n-C16:0) (periplasm) (EC 3.1.1.5), encoded by PSPTO_5299.
- H+ + Glycerol-3-phosphate + Octadecanoyl-ACP -> ACP + 1-octadecanoyl-sn-glycerol 3-phosphate in the cytosol_0. glycerol-3-phosphate acyltransferase (C18:0) (EC 2.3.1.15), encoded by PSPTO_1520.
- CoA + H+ + Octodecanoyl-ACP <-> strcoa + ACP in the cytosol_0. stearyl-ACP:[acyl-carrier-protein] transferase (EC 2.3.1.3), encoded by PSPTO_3833 or PSPTO_5081.
- CoA + 2 H+ + 13-methyl-tetra-decanoyl-ACP <-> fa3coa + ACP in the cytosol_0. 13-methyl-tetra-decanoyl-ACP:[acyl-carrier-protein] transferase (EC 2.3.1.0), encoded by PSPTO_5081 or PSPTO_3833.
- Glycerol-3-phosphate + fa3coa -> CoA + 1-isopentadecanoyl-sn-glycerol 3-phosphate in the cytosol_0. isopentadecanoyl-glycerol-3-phosphate O-acyltransferase (EC 2.3.1.15), encoded by PSPTO_1520.
- 2-Methylbutyryl-CoA + ACP <-> CoA + H+ + 2-methylbutyryl-ACP in the cytosol_0. 2-methylbutanoyl-CoA:[acyl-carrier-protein] transferase (EC 2.3.1.0), encoded by PSPTO_5081 or PSPTO_3833.
- Malonyl-acyl-carrierprotein- + 2-methylbutyryl-ACP -> CO2 + ACP + 4-methyl-3-oxo-hexanoyl-ACP in the cytosol_0. 4-methyl-3-oxo-hexanoyl-ACP:malonyl-[acyl-carrier-protein] C-acyltransferase (decarboxylating) (EC 2.3.1.0), encoded by PSPTO_1916 and (PSPTO_4683 or PSPTO_3830).
- Isobutyryl-CoA + ACP <-> CoA + H+ + isobutyryl-ACP in the cytosol_0. 2-methylpropionyl-CoA:[acyl-carrier-protein] transferase (EC 2.3.1.0), encoded by PSPTO_5081 or PSPTO_3833.
- Malonyl-acyl-carrierprotein- + isobutyryl-ACP -> CO2 + ACP + 4-methyl-3-oxo-pentanoyl-ACP in the cytosol_0. 2-methylpropionyl-ACP:malonyl-[acyl-carrier-protein] C-acyltransferase (decarboxylating) (EC 2.3.1.0), encoded by PSPTO_1916 and (PSPTO_3830 or PSPTO_4683).
- CoA + 2 H+ + 14-methyl-hexa-decanoyl-ACP <-> fa12coa + ACP in the cytosol_0. 14-methyl-hexa-decanoyl-ACP:[acyl-carrier-protein] transferase (EC 2.3.1.0), encoded by PSPTO_5081 or PSPTO_3833.
- Glycerol-3-phosphate + fa12coa -> CoA + 1-anteisoheptadecanoyl-sn-glycerol 3-phosphate in the cytosol_0. anteisoheptadecanoyl-glycerol-3-phosphate O-acyltransferase (EC 2.3.1.15), encoded by PSPTO_1520.
- fa12coa + 1-anteisoheptadecanoyl-sn-glycerol 3-phosphate -> CoA + 1,2-dianteisoheptadecanoyl-sn-glycerol 3-phosphate + H+ in the cytosol_0. anteisoheptadecanoyl-1-acylglycerol-3-phosphate O-acyltransferase (EC 2.3.1.51), encoded by unknown gene.
- ATP + 1,2-Dianteisoheptadecanoyl-sn-glycerol <-> ADP + 1,2-dianteisoheptadecanoyl-sn-glycerol 3-phosphate in the cytosol_0. anteisoheptadecanoyl-Diacylglycerol kinase (EC 2.7.1.107), encoded by PSPTO_4026.
- CTP + 1,2-dianteisoheptadecanoyl-sn-glycerol 3-phosphate <-> PPi + H+ + CDP-1,2-dianteisoheptadecanoylglycerol in the cytosol_0. anteisoheptadecanoyl-phosphatidate cytidylyltransferase (EC 2.7.7.41), encoded by PSPTO_5541 or PSPTO_1539.
- L-Serine + CDP-1,2-dianteisoheptadecanoylglycerol -> CMP + 2 H+ + Dianteisoheptadecanoylphosphatidylserine in the cytosol_0. anteisoheptadecanoyl-CDPdiacylglycerol-serine O-phosphatidyltransferase (EC 2.7.8.8), encoded by PSPTO_3463 or PSPTO_0984.
- 2 H+ + Dianteisoheptadecanoylphosphatidylserine <-> CO2 + Dianteisoheptadecanoylphosphatidylethanolamine in the cytosol_0. anteisoheptadecanoyl-phosphatidylserine decarboxylase (EC 4.1.1.65), encoded by PSPTO_4955.
- Glycerol-3-phosphate + CDP-1,2-dianteisoheptadecanoylglycerol <-> CMP + Dianteisoheptadecanoylphosphatidylglycerophosphate in the cytosol_0. anteisoheptadecanoyl-CDPdiacylglycerol:sn-glycerol-3-phosphate 3-phosphatidyltransferase (EC 2.7.8.5), encoded by PSPTO_5536 or PSPTO_3022.
- Dianteisoheptadecanoylphosphatidylglycerophosphate + H2O -> Phosphate + H+ + Dianteisoheptadecanoylphosphatidylglycerol in the cytosol_0. anteisoheptadecanoyl-Phosphatidylglycerophosphate phosphohydrolase (EC 3.1.3.27), encoded by unknown gene.
- 2 Dianteisoheptadecanoylphosphatidylglycerol <-> Glycerol + Anteisoheptadecanoylcardiolipin (B. subtilis) in the cytosol_0. anteisoheptadecanoyl-cardiolipin synthase, encoded by PSPTO_0095 or PSPTO_4349.
- 2 Phosphatidylglycerol ditetradecanoyl <-> Glycerol + Myristoylcardiolipin (B. subtilis) in the cytosol_0. myristoyl-cardiolipin synthase, encoded by PSPTO_0095 or PSPTO_4349.
- 2 Diisohexadecanoylphosphatidylglycerol <-> Glycerol + Isohexadecanoylcardiolipin (B. subtilis) in the cytosol_0. isohexadecanoyl-cardiolipin synthase, encoded by PSPTO_0095 or PSPTO_4349.
- 2 Diisopentadecanoylphosphatidylglycerol <-> Glycerol + Isopentadecanoylcardiolipin (B. subtilis) in the cytosol_0. isopentadecanoyl-cardiolipin synthase, encoded by PSPTO_0095 or PSPTO_4349.
- 2 Phosphatidylglycerol dihexadecanoyl <-> Glycerol + Palmitoylcardiolipin (B. subtilis) in the cytosol_0. palmitoyl-cardiolipin synthase, encoded by PSPTO_4349 or PSPTO_0095.
- 2 Diisotetradecanoylphosphatidylglycerol <-> Glycerol + Isotetradecanoylcardiolipin (B. subtilis) in the cytosol_0. isotetradecanoyl-cardiolipin synthase, encoded by PSPTO_0095 or PSPTO_4349.
- 2 Dianteisopentadecanoylphosphatidylglycerol <-> Glycerol + Anteisopentadecanoylcardiolipin (B. subtilis) in the cytosol_0. anteisopentadecanoyl-cardiolipin synthase, encoded by PSPTO_4349 or PSPTO_0095.
- CoA + 2 H+ + 12-methyl-tetra-decanoyl-ACP <-> fa4coa + ACP in the cytosol_0. 12-methyl-tetra-decanoyl-ACP:[acyl-carrier-protein] transferase (EC 2.3.1.0), encoded by PSPTO_3833 or PSPTO_5081.
- CoA + 2 H+ + 12-methyl-tridecanoyl-ACP <-> fa1coa + ACP in the cytosol_0. 12-methyl-tridecanoyl-ACP:[acyl-carrier-protein] transferase (EC 2.3.1.0), encoded by PSPTO_3833 or PSPTO_5081.
- Glycerol-3-phosphate + fa1coa -> CoA + 1-isotetradecanoyl-sn-glycerol 3-phosphate in the cytosol_0. isotetradecanoyl-glycerol-3-phosphate O-acyltransferase (EC 2.3.1.15), encoded by PSPTO_1520.
- CoA + 2 H+ + 15-methyl-hexa-decanoyl-ACP <-> fa11coa + ACP in the cytosol_0. 15-methyl-hexa-decanoyl-ACP:[acyl-carrier-protein] transferase (EC 2.3.1.0), encoded by PSPTO_3833 or PSPTO_5081.
- Isovaleryl-CoA + ACP <-> CoA + H+ + isovaleryl-ACP in the cytosol_0. 3-methylbutanoyl-CoA:[acyl-carrier-protein] transferase (EC 2.3.1.0), encoded by PSPTO_3833 or PSPTO_5081.
- Malonyl-acyl-carrierprotein- + isovaleryl-ACP -> CO2 + ACP + 5-methyl-3-oxo-hexanoyl-ACP in the cytosol_0. 3-methylbutanoyl-ACP:malonyl-[acyl-carrier-protein] C-acyltransferase (decarboxylating) (EC 2.3.1.0), encoded by PSPTO_1916 and (PSPTO_3830 or PSPTO_4683).
- CO2 + Myristoyl-ACP + ACP + 2 NADP + H2O -> Dodecanoyl-ACP + Malonyl-acyl-carrierprotein- + 2 H+ + 2 NADPH in the cytosol_0. fatty-acyl-ACP synthase (n-C14:0ACP), mitochondrial, encoded by unknown gene.
- Glycerol-3-phosphate + Dodecanoyl-ACP -> ACP + 1-dodecanoyl-sn-glycerol 3-phosphate in the cytosol_0. glycerol-3-phosphate acyltransferase (C12:0) (EC 2.3.1.15), encoded by PSPTO_1520.
- Malonyl-acyl-carrierprotein- + 7-methyl-octanoyl-ACP -> CO2 + ACP + 9-methyl-3-oxo-decanoyl-ACP in the cytosol_0. 7-methyl-octanoyl-ACP:malonyl-[acyl-carrier-protein] C-acyltransferase (decarboxylating) (EC 2.3.1.0), encoded by PSPTO_1916 and (PSPTO_3830 or PSPTO_4683).
- NADPH + H+ + 9-methyl-3-oxo-decanoyl-ACP <-> NADP + 9-methyl-3-hydroxy-decanoyl-ACP in the cytosol_0. 9-methyl-3-oxo-decanoyl-ACP:NADP+ oxidoreductase (EC 1.1.1.0), encoded by PSPTO_4201 or PSPTO_2396 or PSPTO_3054 or PSPTO_3832 or PSPTO_4380.
- 9-methyl-3-hydroxy-decanoyl-ACP -> H2O + 9-methyl-trans-dec-2-enoyl-ACP in the cytosol_0. 9-methyl-3-hydroxy-decanoyl-ACP hydro-lyase (EC 4.2.1.0), encoded by unknown gene.
- NADH + H+ + 9-methyl-trans-dec-2-enoyl-ACP -> NAD + 9-methyl-decanoyl-ACP in the cytosol_0. 9-methyl-trans-dec-2-enoyl-ACP:NAD+ oxidoreductase (A-specific) (EC 1.3.1.0), encoded by PSPTO_3721.
- Malonyl-acyl-carrierprotein- + 9-methyl-decanoyl-ACP -> CO2 + ACP + 11-methyl-3-oxo-dodecanoyl-ACP in the cytosol_0. 9-methyl-decanoyl-ACP:malonyl-[acyl-carrier-protein] C-acyltransferase (decarboxylating) (EC 2.3.1.0), encoded by PSPTO_1916 and (PSPTO_4683 or PSPTO_3830).
- NADPH + H+ + 11-methyl-3-oxo-dodecanoyl-ACP <-> NADP + 11-methyl-3-hydroxy-dodecanoyl-ACP in the cytosol_0. 11-methyl-3-oxo-dodecanoyl-ACP:NADP+ oxidoreductase (EC 1.1.1.0), encoded by PSPTO_4201 or PSPTO_4380 or PSPTO_3054 or PSPTO_3832 or PSPTO_2396.
- 11-methyl-3-hydroxy-dodecanoyl-ACP -> 11-methyl-trans-dodec-2-enoyl-ACP + H2O in the cytosol_0. 11-methyl-3-hydroxy-dodecanoyl-ACP hydro-lyase (EC 4.2.1.0), encoded by unknown gene.
- NADH + H+ + 11-methyl-trans-dodec-2-enoyl-ACP -> NAD + 11-methyl-dodecanoyl-ACP in the cytosol_0. 11-methyl-trans-dodec-2-enoyl-ACP:NAD+ oxidoreductase (A-specific) (EC 1.3.1.0), encoded by PSPTO_3721.
- Malonyl-acyl-carrierprotein- + 11-methyl-dodecanoyl-ACP -> CO2 + ACP + 13-methyl-3-oxo-tetra-decanoyl-ACP in the cytosol_0. 11-methyl-dodecanoyl-ACP:malonyl-[acyl-carrier-protein] C-acyltransferase (decarboxylating) (EC 2.3.1.0), encoded by PSPTO_1916 and (PSPTO_4683 or PSPTO_3830).
- NADPH + H+ + 13-methyl-3-oxo-tetra-decanoyl-ACP <-> NADP + 13-methyl-3-hydroxy-tetra-decanoyl-ACP in the cytosol_0. 13-methyl-3-oxo-tetra-decanoyl-ACP:NADP+ oxidoreductase (EC 1.1.1.0), encoded by PSPTO_4201 or PSPTO_3832 or PSPTO_3054 or PSPTO_4380 or PSPTO_2396.
- 13-methyl-3-hydroxy-tetra-decanoyl-ACP -> 13-methyl-trans-tetra-dec-2-enoyl-ACP + H2O in the cytosol_0. 13-methyl-3-hydroxy-tetra-decanoyl-ACP hydro-lyase (EC 4.2.1.0), encoded by unknown gene.
- NADH + H+ + 13-methyl-trans-tetra-dec-2-enoyl-ACP -> NAD + 13-methyl-tetra-decanoyl-ACP in the cytosol_0. 13-methyl-trans-tetra-dec-2-enoyl-ACP:NAD+ oxidoreductase (A-specific) (EC 1.3.1.0), encoded by PSPTO_3721.
- Malonyl-acyl-carrierprotein- + 13-methyl-tetra-decanoyl-ACP -> CO2 + ACP + 15-methyl-3-oxo-hexa-decanoyl-ACP in the cytosol_0. 13-methyl-tetra-decanoyl-ACP:malonyl-[acyl-carrier-protein] C-acyltransferase (decarboxylating) (EC 2.3.1.0), encoded by (PSPTO_4683 or PSPTO_3830) and PSPTO_1916.
- NADPH + H+ + 15-methyl-3-oxo-hexa-decanoyl-ACP <-> NADP + 15-methyl-3-hydroxy-hexa-decanoyl-ACP in the cytosol_0. 15-methyl-3-oxo-hexa-decanoyl-ACP:NADP+ oxidoreductase (EC 1.1.1.0), encoded by PSPTO_4201 or PSPTO_2396 or PSPTO_4380 or PSPTO_3832 or PSPTO_3054.
- 15-methyl-3-hydroxy-hexa-decanoyl-ACP -> 15-methyl-trans-hexa-dec-2-enoyl-ACP + H2O in the cytosol_0. 15-methyl-3-hydroxy-hexa-decanoyl-ACP hydro-lyase (EC 4.2.1.0), encoded by unknown gene.
- NADH + H+ + 15-methyl-trans-hexa-dec-2-enoyl-ACP -> NAD + 15-methyl-hexa-decanoyl-ACP in the cytosol_0. 15-methyl-trans-hexa-dec-2-enoyl-ACP:NAD+ oxidoreductase (A-specific) (EC 1.3.1.0), encoded by PSPTO_3721.
- Malonyl-acyl-carrierprotein- + 6-methyl-octanoyl-ACP -> CO2 + ACP + 8-methyl-3-oxo-decanoyl-ACP in the cytosol_0. 6-methyl-octanoyl-ACP:malonyl-[acyl-carrier-protein] C-acyltransferase (decarboxylating) (EC 2.3.1.0), encoded by (PSPTO_4683 or PSPTO_3830) and PSPTO_1916.
- NADPH + H+ + 8-methyl-3-oxo-decanoyl-ACP <-> NADP + 8-methyl-3-hydroxy-decanoyl-ACP in the cytosol_0. 8-methyl-3-oxo-decanoyl-ACP:NADP+ oxidoreductase (EC 1.1.1.0), encoded by PSPTO_4201 or PSPTO_2396 or PSPTO_3832 or PSPTO_3054 or PSPTO_4380.
- 8-methyl-3-hydroxy-decanoyl-ACP -> H2O + 8-methyl-trans-dec-2-enoyl-ACP in the cytosol_0. 8-methyl-3-hydroxy-decanoyl-ACP hydro-lyase (EC 4.2.1.0), encoded by unknown gene.
- NADH + H+ + 8-methyl-trans-dec-2-enoyl-ACP -> NAD + 8-methyl-decanoyl-ACP in the cytosol_0. 8-methyl-trans-dec-2-enoyl-ACP:NAD+ oxidoreductase (A-specific) (EC 1.3.1.0), encoded by PSPTO_3721.
- Malonyl-acyl-carrierprotein- + 8-methyl-decanoyl-ACP -> CO2 + ACP + 10-methyl-3-oxo-dodecanoyl-ACP in the cytosol_0. 8-methyl-decanoyl-ACP:malonyl-[acyl-carrier-protein] C-acyltransferase (decarboxylating) (EC 2.3.1.0), encoded by (PSPTO_4683 or PSPTO_3830) and PSPTO_1916.
- NADPH + H+ + 10-methyl-3-oxo-dodecanoyl-ACP <-> NADP + 10-methyl-3-hydroxy-dodecanoyl-ACP in the cytosol_0. 10-methyl-3-oxo-dodecanoyl-ACP:NADP+ oxidoreductase (EC 1.1.1.0), encoded by PSPTO_3832 or PSPTO_3054 or PSPTO_4380 or PSPTO_2396 or PSPTO_4201.
- 10-methyl-3-hydroxy-dodecanoyl-ACP -> 10-methyl-trans-dodec-2-enoyl-ACP + H2O in the cytosol_0. 10-methyl-3-hydroxy-dodecanoyl-ACP hydro-lyase (EC 4.2.1.0), encoded by unknown gene.
- NADH + H+ + 10-methyl-trans-dodec-2-enoyl-ACP -> NAD + 10-methyl-dodecanoyl-ACP in the cytosol_0. 10-methyl-trans-dodec-2-enoyl-ACP:NAD+ oxidoreductase (A-specific) (EC 1.3.1.0), encoded by PSPTO_3721.
- Malonyl-acyl-carrierprotein- + 10-methyl-dodecanoyl-ACP -> CO2 + ACP + 12-methyl-3-oxo-tetra-decanoyl-ACP in the cytosol_0. 10-methyl-dodecanoyl-ACP:malonyl-[acyl-carrier-protein] C-acyltransferase (decarboxylating) (EC 2.3.1.0), encoded by PSPTO_1916 and (PSPTO_4683 or PSPTO_3830).
- NADPH + H+ + 12-methyl-3-oxo-tetra-decanoyl-ACP <-> NADP + 12-methyl-3-hydroxy-tetra-decanoyl-ACP in the cytosol_0. 12-methyl-3-oxo-tetra-decanoyl-ACP:NADP+ oxidoreductase (EC 1.1.1.0), encoded by PSPTO_2396 or PSPTO_3832 or PSPTO_3054 or PSPTO_4380 or PSPTO_4201.
- 12-methyl-3-hydroxy-tetra-decanoyl-ACP -> H2O + 12-methyl-trans-tetra-dec-2-enoyl-ACP in the cytosol_0. 12-methyl-3-hydroxy-tetra-decanoyl-ACP hydro-lyase (EC 4.2.1.0), encoded by unknown gene.
- NADH + H+ + 12-methyl-trans-tetra-dec-2-enoyl-ACP -> NAD + 12-methyl-tetra-decanoyl-ACP in the cytosol_0. 12-methyl-trans-tetra-dec-2-enoyl-ACP:NAD+ oxidoreductase (A-specific) (EC 1.3.1.0), encoded by PSPTO_3721.
- Malonyl-acyl-carrierprotein- + 12-methyl-tetra-decanoyl-ACP -> CO2 + ACP + 14-methyl-3-oxo-hexa-decanoyl-ACP in the cytosol_0. 12-methyl-tetra-decanoyl-ACP:malonyl-[acyl-carrier-protein] C-acyltransferase (decarboxylating) (EC 2.3.1.0), encoded by (PSPTO_4683 or PSPTO_3830) and PSPTO_1916.
- NADPH + H+ + 14-methyl-3-oxo-hexa-decanoyl-ACP <-> NADP + 14-methyl-3-hydroxy-hexa-decanoyl-ACP in the cytosol_0. 14-methyl-3-oxo-hexa-decanoyl-ACP:NADP+ oxidoreductase (EC 1.1.1.0), encoded by PSPTO_2396 or PSPTO_4380 or PSPTO_3832 or PSPTO_3054 or PSPTO_4201.